# De Novo Triacylglycerol Biosynthesis TG(20:2(11Z,14Z)/14:1(9Z)/20:5(5Z,8Z,11Z,14Z,17Z)) (SMP0034526, PW035428)

Organism: Homo sapiens
Category: Metabolic

## Reactions
1. NADH + Dihydroxyacetone phosphate + Hydrogen Ion => NAD + Glycerol 3-phosphate; enzyme: Glycerol-3-phosphate dehydrogenase [NAD(+)], cytoplasmic (GPD1)
2. Eicosadienoyl-CoA + Glycerol 3-phosphate => Coenzyme A + LPA(20:2(11Z,14Z)/0:0); enzyme: Glycerol-3-phosphate acyltransferase 1, mitochondrial (GPAM)
3. Myristoleoyl-CoA + LPA(20:2(11Z,14Z)/0:0) => Coenzyme A + PA(20:2(11Z,14Z)/14:1(9Z)); enzyme: 1-acyl-sn-glycerol-3-phosphate acyltransferase alpha (AGPAT1)
4. PA(20:2(11Z,14Z)/14:1(9Z)) + Water => DG(20:2(11Z,14Z)/14:1(9Z)/0:0) + Phosphate; enzyme: Phosphatidate phosphatase LPIN1 (LPIN1)
5. DG(20:2(11Z,14Z)/14:1(9Z)/0:0) + Eicosapentaenoyl-CoA => Coenzyme A + TG(20:2(11Z,14Z)/14:1(9Z)/20:5(5Z,8Z,11Z,14Z,17Z)); enzyme: Diacylglycerol O-acyltransferase 1 (DGAT1)

## Linked pathways
Glycolysis via Dihydroxyacetone phosphate

## Proteins
Glycerol-3-phosphate acyltransferase 1, mitochondrial (GPAM, Q9HCL2); Glycerol-3-phosphate dehydrogenase [NAD(+)], cytoplasmic (GPD1, P21695); 1-acyl-sn-glycerol-3-phosphate acyltransferase alpha (AGPAT1, Q99943); Diacylglycerol O-acyltransferase 1 (DGAT1, O75907); Phosphatidate phosphatase LPIN1 (LPIN1, Q14693)

## Metabolites
Coenzyme A; DG(20:2(11Z,14Z)/14:1(9Z)/0:0); Dihydroxyacetone phosphate; Eicosadienoyl-CoA; Eicosapentaenoyl-CoA; Glycerol 3-phosphate; Hydrogen Ion; LPA(20:2(11Z,14Z)/0:0); Myristoleoyl-CoA; NAD; NADH; PA(20:2(11Z,14Z)/14:1(9Z)); Phosphate; TG(20:2(11Z,14Z)/14:1(9Z)/20:5(5Z,8Z,11Z,14Z,17Z)); Water

## Summary
A triglyceride (TG, triacylglycerol, TAG, or triacylglyceride) is an ester derived from glycerol and three fatty acids. Triglycerides are the main constituents of body fat in humans and other animals, as well as vegetable fat. They are also present in the blood to enable the bidirectional transference of adipose fat and blood glucose from the liver, and are a major component of human skin oils. (Wikipedia) De novo biosynthesis of triglycerides is also known as the phosphatidic acid pathway, and it is mainly associated with the liver and adipose tissue. All membrane-localized enzymes are coloured dark green in the image. First, dihydroxyacetone phosphate (or glycerone phosphate) from glycolysis is used by the cytosolic enzyme glycerol-3-phosphate dehydrogenase [NAD(+)] to synthesize sn-glycerol 3-phosphate. Second, the mitochondrial outer membrane enzyme glycerol-3-phosphate acyltransferase esterifies an acyl-group to the sn-1 position of sn-glycerol 3-phosphate to form 1-acyl-sn-glycerol 3-phosphate (lysophosphatidic acid or LPA). The next three steps are localized to the endoplasmic reticulum membrane. The enzyme 1-acyl-sn-glycerol-3-phosphate acyltransferase converts LPA into phosphatidic acid (1,2-diacyl-sn-glycerol 3-phosphate) by esterifying an acyl-group to the sn-2 position of the glycerol backbone. Next, magnesium-dependent phosphatidate phosphatase catalyzes the conversion of phosphatidic acid into diacylglycerol. Last, the enzyme diacylglycerol O-acyltransferase synthesizes triacylglycerol from diacylglycerol and a fatty acyl-CoA.

## References
PMID 18238778, PMID 21873652, PMID 16214399, PMID 8944226, PMID 24549054, PMID 7772607, PMID 14702039, PMID 17974005